# Oxidative phosphorylation - Yersinia pseudotuberculosis MD67
KEGG pathway ypu00190
Organism: Yersinia pseudotuberculosis MD67 (Prokaryotes > Bacteria > Enterobacteria > Yersinia)
Derived from the reference map by orthology, which does not show that the pathway is active here.
Class: Metabolism > Energy metabolism

Reactions
Succinate + Quinone => Fumarate + Hydroquinone. Quinone + Succinate <=> Hydroquinone + Fumarate (R02164, EC 1.3.5.1). Catalysed by succinate dehydrogenase flavoprotein subunit: sdhA (BZ21_398); succinate dehydrogenase iron-sulfur subunit: sdhB (BZ21_399); succinate dehydrogenase cytochrome b subunit: sdhC (BZ21_396); succinate dehydrogenase membrane anchor subunit: sdhD (BZ21_397); succinate dehydrogenase flavoprotein subunit: frdA (BZ21_3783); succinate dehydrogenase iron-sulfur subunit: frdB (BZ21_3782); succinate dehydrogenase subunit C: frdC (BZ21_3781); succinate dehydrogenase subunit D: frdD (BZ21_3780).
Ubiquinone + NADH + H+ => Ubiquinol + NAD+. Ubiquinone + NADH + H+ + 4 H+ <=> Ubiquinol + NAD+ + 4 H+ (R11945, EC 7.1.1.2). Catalysed by NADH-quinone oxidoreductase subunit A: BZ21_1883; NADH-quinone oxidoreductase subunit B: nuoB (BZ21_1882); NADH-quinone oxidoreductase subunit E: nuoE (BZ21_1880); NADH-quinone oxidoreductase subunit F: nuoF (BZ21_1879); NADH-quinone oxidoreductase subunit G: nuoG (BZ21_1878); NADH-quinone oxidoreductase subunit H: nuoH (BZ21_1877); NADH-quinone oxidoreductase subunit I: BZ21_1876; NADH-quinone oxidoreductase subunit J: nuoJ (BZ21_1875); NADH-quinone oxidoreductase subunit K: nuoK (BZ21_1874); NADH-quinone oxidoreductase subunit L: nuoL (BZ21_1873); NADH-quinone oxidoreductase subunit M: nuoM (BZ21_1872); NADH-quinone oxidoreductase subunit N: BZ21_1871; NADH-quinone oxidoreductase subunit C/D: nuoD (BZ21_1881).

Other genes on the map
ndh (BZ21_1739): NADH dehydrogenase [K03885; EC 1.6.5.9]
cyoE (BZ21_192): protoheme IX farnesyltransferase [K02257; EC 2.5.1.141]
cyoD (BZ21_193): cytochrome o ubiquinol oxidase subunit IV [K02300]
cyoC (BZ21_194): cytochrome o ubiquinol oxidase, subunit III [K02299]
cyoB (BZ21_195): cytochrome o ubiquinol oxidase, subunit I [K02298; EC 7.1.1.3]
cyoA (BZ21_196): ubiquinol oxidase, subunit II [K02297; EC 7.1.1.3]
cydA (BZ21_404): cytochrome d ubiquinol oxidase subunit 1 [K00425; EC 7.1.1.7]
cydB (BZ21_405): cytochrome d ubiquinol oxidase, subunit II [K00426; EC 7.1.1.7]
BZ21_406: cyd operon protein YbgT [K00424; EC 7.1.1.7]
atpA (BZ21_3332): ATP synthase F1, alpha subunit [K02111; EC 7.1.2.2, 7.2.2.1]
atpD (BZ21_3330): ATP synthase F1, beta subunit [K02112; EC 7.1.2.2, 7.2.2.1]
atpG (BZ21_3331): ATP synthase F1, gamma subunit [K02115]
atpH (BZ21_3333): ATP synthase F1, delta subunit [K02113]
atpC (BZ21_3329): ATP synthase F1, epsilon subunit [K02114]
atpB (BZ21_3336): ATP synthase F0, A subunit [K02108]
atpF (BZ21_3334): ATP synthase F0, B subunit [K02109]
atpE (BZ21_3335): ATP synthase F0, C subunit [K02110]
ppa (BZ21_3829): inorganic pyrophosphatase [K01507; EC 3.6.1.1]
ppk1 (BZ21_2106): polyphosphate kinase 1 [K00937; EC 2.7.4.1]

Modules complete in this genome
Fumarate reductase, prokaryotes (M00150)
Cytochrome bd ubiquinol oxidase (M00153)
NADH:quinone oxidoreductase, prokaryotes (M00144)
Succinate dehydrogenase, prokaryotes (M00149)
Cytochrome o ubiquinol oxidase (M00417)
F-type ATPase, prokaryotes and chloroplasts (M00157)
